Tryptophan metabolism in Salmonella enterica subsp enterica serovar Montevideo str SARB31
Subsystem of AGORA2 Salmonella enterica subsp enterica serovar Montevideo str SARB31, a genome-scale metabolic model of Salmonella enterica subsp enterica serovar Montevideo str SARB31, version 2.01. It holds 16 reactions and 27 genes.

1. 5-Hydroxy-L-Tryptophan Decarboxy-Lyase (5HLTDL), EC 4.1.1.28
   5-hydroxy-L-tryptophan + H+ => CO2 + Serotonin  (cytosol)
   Genes: SEEM031_RS28785 or WP_001005549.1

2. 5-Hydroxykynurenamine Decarboxy-Lyase (5HXKYNDCL), EC 4.1.1.28
   5-hydroxykynurenine + H+ => 5-Hydroxykynurenamine + CO2  (cytosol)
   Genes: WP_001005549.1 or SEEM031_RS28785

3. Acetyl Coenzyme A C-Acetyltransferase (ACACT1r), EC 2.3.1.9
   2 Acetyl-CoA <=> Acetoacetyl-CoA + CoA  (cytosol)
   Genes: (SEEM031_RS37300 or SEEM031_RS33680 or WP_001248116.1 or WP_000438785.1) or (SEEM031_RS24450 or SEEM031_RS37300 or SEEM031_RS33680 or WP_000665979.1)

4. anthranilate synthase (ANS), EC 4.1.3.27
   chorismate + L-glutamine => anthranilate + L-glutamate + H+ + Pyruvate  (cytosol)
   Genes: 749952.3.4065_1.peg or 749952.3.4066_2_5.peg

5. anthranilate phosphoribosyltransferase (ANPRT), EC 2.4.2.18
   anthranilate + 5-Phospho-alpha-D-ribose 1-diphosphate => Diphosphate + N-(5-Phospho-D-ribosyl)anthranilate  (cytosol)
   Genes: 749952.3.4066_2_5.peg

6. phosphoribosylanthranilate isomerase (PRAI), EC 5.3.1.24
   N-(5-Phospho-D-ribosyl)anthranilate <=> 1-(2-Carboxyphenylamino)-1-deoxy-D-ribulose 5-phosphate  (cytosol)
   Genes: 749952.3.4067_9_6.peg

7. indole-3-glycerol-phosphate synthase (IGPS), EC 4.1.1.48
   1-(2-Carboxyphenylamino)-1-deoxy-D-ribulose 5-phosphate + H+ => C-(3-Indolyl)-glycerol 3-phosphate + CO2 + H2O  (cytosol)
   Genes: 749952.3.4067_9_6.peg

8. tryptophan synthase (indoleglycerol phosphate) (TRPS1), EC 4.2.1.20
   C-(3-Indolyl)-glycerol 3-phosphate + L-serine => Glyceraldehyde 3-phosphate + H2O + L-tryptophan  (cytosol)
   Genes: 749952.3.4068_11.peg or 749952.3.4069_10.peg

9. (1S,2R)-1-C-(indol-3-yl)glycerol 3-phosphate (TRPS3r), EC 4.2.1.20
   C-(3-Indolyl)-glycerol 3-phosphate <=> Glyceraldehyde 3-phosphate + Indole  (cytosol)
   Genes: (SEEM031_RS42635 and SEEM031_RS42640) or SEEM031_RS44285

10. tryptophan synthase (indole) (TRPS2), EC 4.2.1.122, 4.2.1.20
   Indole + L-serine => H2O + L-tryptophan  (cytosol)
   Genes: (SEEM031_RS42635 and SEEM031_RS42640) or SEEM031_RS44285

11. L-Tryptophan Decarboxy-Lyase (LTDCL), EC 4.1.1.28
   H+ + L-tryptophan => CO2 + Tryptamine  (cytosol)
   Genes: SEEM031_RS28785 or WP_001005549.1

12. anthranilate synthase 2 (ANS2), EC 4.1.3.27
   chorismate + Ammonium => anthranilate + H2O + H+ + Pyruvate  (cytosol)
   Genes: (SEEM031_RS42625 and SEEM031_RS42620) or (WP_000052223.1 or SEEM031_RS44305)

13. 5-(2-Formylethyl)-4,6-dihydroxypicolinate: NADP+ Oxidoreductase (FEDHPNTOR)
   5-(beta-Formylethyl)-4,6-dihydroxypicolinate + H2O + NADP+ <=> 5-(beta-Carboxyethyl)-4,6-dihydroxypicolinate + 2 H+ + NADPH  (cytosol)
   Genes: WP_001289141.1 or WP_000799940.1 or SEEM031_RS30330

14. 5-(2-Formylethyl)-4,6-dihydroxypicolinate: NAD+ Oxidoreductase (FEDHPOR)
   5-(beta-Formylethyl)-4,6-dihydroxypicolinate + H2O + NAD+ <=> 5-(beta-Carboxyethyl)-4,6-dihydroxypicolinate + 2 H+ + NADH  (cytosol)
   Genes: WP_001289141.1 or WP_000799940.1 or SEEM031_RS30330

15. Catalase (HMR_4227), EC 1.11.1.6
   2 3-hydroxyanthranilate + 4 O2 => Cinnavalininate + 2 Hydrogen peroxide + 4 H+ + 2 superoxide  (cytosol)
   Genes: SEEM031_RS35820 or WP_000019115.1 or SEEM031_RS28810

16. Picolinic Acid Decarboxylase (PCLAD), EC 4.1.1.45
   cis,cis-2-amino-3-(3-oxoprop-1-enyl)but-2-enedioate + H+ => 2-aminomuconate 6-semialdehyde(1-) + CO2  (cytosol)
   Genes: WP_001265689.1